Glycerophospholipid metabolism in an organism or community that the file does not name
Subsystem of SRR9220216.asm1 (Gibbons-Lab/2021_microbiome_course_data), a genome-scale metabolic model of an organism or community that the file does not name. It holds 161 reactions and 29 genes.
The model file names no subsystems; reactions are grouped by the subsystem or pathway that their identifiers have in BiGG, VMH, KEGG or MetaCyc, so a group may be only a fragment of its pathway.

1. 2 acyl acyl carrier protein glycerophospho glycerol acyltransferase  n C160
   2-Acyl-sn-glycero-3-phosphoglycerol (n-C16:1) + Cis-hexadec-9-enoyl-[acyl-carrier protein] (n-C16:1) -> Acyl carrier protein + Phosphatidylglycerol (dihexadec-9-enoyl, n-C16:1)  (cytosol)
   Genes: k141_271_38

2. 2 acyl acyl carrier protein glycerophospho glycerol acyltransferase  n C160
   2-Acyl-sn-glycero-3-phosphoethanolamine (n-C16:1) + Cis-hexadec-9-enoyl-[acyl-carrier protein] (n-C16:1) -> Acyl carrier protein + Phosphatidylethanolamine (dihexadec-9enoyl, n-C16:1)  (cytosol)
   Genes: k141_271_38

3. 2-acyl-glycerophospho-ethanolamine acyltransferase (n-C14:0)
   2-Acyl-sn-glycero-3-phosphoethanolamine (n-C14:0) + ATP + Tetradecanoate (n-C14:0) -> AMP + Phosphatidylethanolamine (ditetradecanoyl, n-C14:0) + Diphosphate  (cytosol)
   Genes: k141_271_37

4. 2-acyl-glycerophospho-ethanolamine acyltransferase (n-C16:0), EC 2.3.1.40
   2-Acyl-sn-glycero-3-phosphoethanolamine (n-C16:0) + ATP + Hexadecanoate (n-C16:0) -> AMP + Phosphatidylethanolamine (dihexadecanoyl, n-C16:0) + Diphosphate  (cytosol)
   Genes: k141_271_37

5. 2-acyl-glycerophospho-ethanolamine acyltransferase (n-C18:0), EC 2.3.1.40
   2-Acyl-sn-glycero-3-phosphoethanolamine (n-C18:0) + ATP + Octadecanoate (n-C18:0) -> AMP + Phosphatidylethanolamine (dioctadecanoyl, n-C18:0) + Diphosphate  (cytosol)
   Genes: k141_271_37

6. 2-acyl-glycerophospho-ethanolamine acyltransferase (n-C18:1)
   2-Acyl-sn-glycero-3-phosphoethanolamine (n-C18:1) + ATP + Octadecenoate (n-C18:1) -> AMP + Phosphatidylethanolamine (dioctadec-11-enoyl, n-C18:1) + Diphosphate  (cytosol)
   Genes: k141_271_37

7. 2-acyl-glycerophospho-glycerol acyltransferase (n-C14:0)
   2-Acyl-sn-glycero-3-phosphoglycerol (n-C14:0) + ATP + Tetradecanoate (n-C14:0) -> AMP + Phosphatidylglycerol (ditetradecanoyl, n-C14:0) + Diphosphate  (cytosol)
   Genes: k141_271_37

8. 2-acyl-glycerophospho-glycerol acyltransferase (n-C16:0)
   2-Acyl-sn-glycero-3-phosphoglycerol (n-C16:0) + ATP + Hexadecanoate (n-C16:0) -> AMP + Phosphatidylglycerol (dihexadecanoyl, n-C16:0) + Diphosphate  (cytosol)
   Genes: k141_271_37

9. 2-acyl-glycerophospho-glycerol acyltransferase (n-C18:0)
   2-Acyl-sn-glycero-3-phosphoglycerol (n-C18:0) + ATP + Octadecanoate (n-C18:0) -> AMP + Phosphatidylglycerol (dioctadecanoyl, n-C18:0) + Diphosphate  (cytosol)
   Genes: k141_271_37

10. 2-acyl-glycerophospho-glycerol acyltransferase (n-C18:1)
   2-Acyl-sn-glycero-3-phosphoglycerol (n-C18:1) + ATP + Octadecenoate (n-C18:1) -> AMP + Phosphatidylglycerol (dioctadec-11-enoyl, n-C18:1) + Diphosphate  (cytosol)
   Genes: k141_271_37

11. Acyl-(acyl carrier protein):phosphate acyltransferase (C12:0)
   Dodecanoyl-ACP (n-C12:0ACP) + H+ + Phosphate -> Acyl carrier protein + Dodecanoly-phosphate (n-C12:0)  (cytosol)
   Genes: k141_230_54 or (k141_230_50 and k141_230_54)

12. Acyl-phosphate:glycerol-3-phosphate acyltransferase (C12:0)
   Dodecanoly-phosphate (n-C12:0) + Glycerol 3-phosphate -> 1-dodecanoyl-sn-glycerol 3-phosphate + H+ + Phosphate  (cytosol)
   Genes: k141_64_20

13. 1-tetradecanoyl-sn-glycerol 3-phosphate O-acyltransferase (n-C12:0), EC 2.3.1.51
   1-dodecanoyl-sn-glycerol 3-phosphate + Dodecanoyl-ACP (n-C12:0ACP) -> Acyl carrier protein + 1,2-didodecanoyl-sn-glycerol 3-phosphate  (cytosol)
   Genes: k141_242_2

14. CDP-diacylglycerol synthetase (n-C12:0), EC 2.7.7.41
   CTP + H+ + 1,2-didodecanoyl-sn-glycerol 3-phosphate -> CDP-1,2-didodecanoylglycerol + Diphosphate  (cytosol)
   Genes: k141_133_3 or k141_28_41

15. CDP-Diacylglycerol pyrophostatase (n-C12:0), EC 3.6.1.26
   CDP-1,2-didodecanoylglycerol + H2O -> CMP + 2 H+ + 1,2-didodecanoyl-sn-glycerol 3-phosphate  (cytosol)
   Genes: k141_9_20

16. Phosphatidate phosphatase (n-C12:0)
   H2O + 1,2-didodecanoyl-sn-glycerol 3-phosphate -> 1,2-Diacyl-sn-glycerol (didodecanoyl, n-C12:0) + Phosphate  (cytosol)
   Genes: k141_265_24

17. Diacylglycerol kinase (n-C12:0)
   1,2-Diacyl-sn-glycerol (didodecanoyl, n-C12:0) + ATP -> ADP + H+ + 1,2-didodecanoyl-sn-glycerol 3-phosphate  (cytosol)
   Genes: k141_250_18

18. Phosphatidylglycerol synthase (n-C12:0), EC 2.7.8.5
   CDP-1,2-didodecanoylglycerol + Glycerol 3-phosphate -> CMP + H+ + Phosphatidylglycerophosphate (didodecanoyl, n-C12:0)  (cytosol)
   Genes: k141_119_213

19. Phosphatidylglycerol phosphate phosphatase (n-C14:0), EC 3.1.3.27
   H2O + Phosphatidylglycerophosphate (didodecanoyl, n-C12:0) -> Phosphatidylglycerol (didodecanoyl, n-C12:0) + Phosphate  (cytosol)
   Genes: k141_265_24 or k141_35_29

20. Phosphatidylserine syntase (n-C12:0), EC 2.7.8.8
   CDP-1,2-didodecanoylglycerol + L-Serine -> CMP + H+ + Phosphatidylserine (didodecanoyl, n-C12:0)  (cytosol)
   Genes: k141_277_66

21. Phosphatidylserine decarboxylase (n-C12:0), EC 4.1.1.65
   H+ + Phosphatidylserine (didodecanoyl, n-C12:0) -> CO2 + Phosphatidylethanolamine (didodecanoyl, n-C12:0)  (cytosol)
   Genes: k141_45_41

22. Acylphosphatase (C12:0)
   Dodecanoly-phosphate (n-C12:0) + H2O -> Dodecanoate (n-C12:0) + 2 H+ + Phosphate  (cytosol)
   Genes: k141_230_157

23. 2-acyl-glycerophospho-ethanolamine acyltransferase (n-C12:0)
   2-Acyl-sn-glycero-3-phosphoethanolamine (n-C12:0) + ATP + Dodecanoate (n-C12:0) -> AMP + Phosphatidylethanolamine (didodecanoyl, n-C12:0) + Diphosphate  (cytosol)
   Genes: k141_271_37

24. 2-acyl-glycerophospho-glycerol acyltransferase (n-C12:0)
   2-Acyl-sn-glycero-3-phosphoglycerol (n-C12:0) + ATP + Dodecanoate (n-C12:0) -> AMP + Phosphatidylglycerol (didodecanoyl, n-C12:0) + Diphosphate  (cytosol)
   Genes: k141_271_37

25. Acyl-(acyl carrier protein):phosphate acyltransferase (C14:1)
   H+ + Phosphate + Cis-tetradec-7-enoyl-[acyl-carrier protein] (n-C14:1) -> Acyl carrier protein + Tetradecanoyl-phosphate (n-C14:1)  (cytosol)
   Genes: k141_230_54 or (k141_230_50 and k141_230_54)

26. Acyl-phosphate:glycerol-3-phosphate acyltransferase (C14:1)
   Glycerol 3-phosphate + Tetradecanoyl-phosphate (n-C14:1) -> 1-tetradec-7-enoyl-sn-glycerol 3-phosphate + H+ + Phosphate  (cytosol)
   Genes: k141_64_20

27. 1-tetradec-7-enoyl-sn-glycerol 3-phosphate O-acyltransferase (n-C14:1), EC 2.3.1.51
   1-tetradec-7-enoyl-sn-glycerol 3-phosphate + Cis-tetradec-7-enoyl-[acyl-carrier protein] (n-C14:1) -> Acyl carrier protein + 1,2-ditetradec-7-enoyl-sn-glycerol 3-phosphate  (cytosol)
   Genes: k141_242_2

28. CDP-diacylglycerol synthetase (n-C14:1), EC 2.7.7.41
   CTP + H+ + 1,2-ditetradec-7-enoyl-sn-glycerol 3-phosphate -> CDP-1,2-ditetradec-7-enoylglycerol + Diphosphate  (cytosol)
   Genes: k141_133_3 or k141_28_41

29. CDP-Diacylglycerol pyrophostatase (n-C14:1), EC 3.6.1.26
   CDP-1,2-ditetradec-7-enoylglycerol + H2O -> CMP + 2 H+ + 1,2-ditetradec-7-enoyl-sn-glycerol 3-phosphate  (cytosol)
   Genes: k141_9_20

30. Phosphatidate phosphatase (n-C14:1)
   H2O + 1,2-ditetradec-7-enoyl-sn-glycerol 3-phosphate -> 1,2-Diacyl-sn-glycerol (ditetradec-7-enoyl, n-C14:1) + Phosphate  (cytosol)
   Genes: k141_265_24

31. Diacylglycerol kinase (n-C14:1)
   1,2-Diacyl-sn-glycerol (ditetradec-7-enoyl, n-C14:1) + ATP -> ADP + H+ + 1,2-ditetradec-7-enoyl-sn-glycerol 3-phosphate  (cytosol)
   Genes: k141_250_18

32. Phosphatidylglycerol synthase (n-C14:1)
   CDP-1,2-ditetradec-7-enoylglycerol + Glycerol 3-phosphate -> CMP + H+ + Phosphatidylglycerophosphate (ditetradec-7-enoyl, n-C14:1)  (cytosol)
   Genes: k141_119_213

33. Phosphatidylglycerol phosphate phosphatase (n-C14:1)
   H2O + Phosphatidylglycerophosphate (ditetradec-7-enoyl, n-C14:1) -> Phosphatidylglycerol (ditetradec-7-enoyl, n-C14:1) + Phosphate  (cytosol)
   Genes: k141_265_24 or k141_35_29

34. Phosphatidylserine syntase (n-C14:1)
   CDP-1,2-ditetradec-7-enoylglycerol + L-Serine -> CMP + H+ + Phosphatidylserine (ditetradec-7-enoyl, n-C14:1)  (cytosol)
   Genes: k141_277_66

35. Phosphatidylserine decarboxylase (n-C14:1)
   H+ + Phosphatidylserine (ditetradec-7-enoyl, n-C14:1) -> CO2 + Phosphatidylethanolamine (ditetradec-7-enoyl, n-C14:1)  (cytosol)
   Genes: k141_45_41

36. Acylphosphatase (C14:1)
   H2O + Tetradecanoyl-phosphate (n-C14:1) -> 2 H+ + Phosphate + Tetradecenoate (n-C14:1)  (cytosol)
   Genes: k141_230_157

37. 2-acyl-glycerophospho-ethanolamine acyltransferase (n-C14:1)
   2-Acyl-sn-glycero-3-phosphoethanolamine (n-C14:1) + ATP + Tetradecenoate (n-C14:1) -> AMP + Phosphatidylethanolamine (ditetradec-7-enoyl, n-C14:1) + Diphosphate  (cytosol)
   Genes: k141_271_37

38. 2-acyl-glycerophospho-glycerol acyltransferase (n-C14:1)
   2-Acyl-sn-glycero-3-phosphoglycerol (n-C14:1) + ATP + Tetradecenoate (n-C14:1) -> AMP + Phosphatidylglycerol (ditetradec-7-enoyl, n-C14:1) + Diphosphate  (cytosol)
   Genes: k141_271_37

39. Acyl-(acyl carrier protein):phosphate acyltransferase (C16:1)
   H+ + Cis-hexadec-9-enoyl-[acyl-carrier protein] (n-C16:1) + Phosphate -> Acyl carrier protein + Hexadecanoyl-phosphate (n-C16:1)  (cytosol)
   Genes: k141_230_54 or (k141_230_50 and k141_230_54)

40. Acyl-phosphate:glycerol-3-phosphate acyltransferase (C16:1)
   Glycerol 3-phosphate + Hexadecanoyl-phosphate (n-C16:1) -> 1-hexadec-9-enoyl-sn-glycerol 3-phosphate + H+ + Phosphate  (cytosol)
   Genes: k141_64_20

41. 1-hexadec-7-enoyl-sn-glycerol 3-phosphate O-acyltransferase (n-C16:1), EC 2.3.1.51
   1-hexadec-9-enoyl-sn-glycerol 3-phosphate + Cis-hexadec-9-enoyl-[acyl-carrier protein] (n-C16:1) -> Acyl carrier protein + 1,2-dihexadec-9-enoyl-sn-glycerol 3-phosphate  (cytosol)
   Genes: k141_242_2

42. CDP-diacylglycerol synthetase (n-C16:1), EC 2.7.7.41
   CTP + H+ + 1,2-dihexadec-9-enoyl-sn-glycerol 3-phosphate -> CDP-1,2-dihexadec-9-enoylglycerol + Diphosphate  (cytosol)
   Genes: k141_133_3 or k141_28_41

43. CDP-Diacylglycerol pyrophostatase (n-C16:1), EC 3.6.1.26
   CDP-1,2-dihexadec-9-enoylglycerol + H2O -> CMP + 2 H+ + 1,2-dihexadec-9-enoyl-sn-glycerol 3-phosphate  (cytosol)
   Genes: k141_9_20

44. Phosphatidate phosphatase (n-C16:1)
   H2O + 1,2-dihexadec-9-enoyl-sn-glycerol 3-phosphate -> 1,2-Diacyl-sn-glycerol (dihexadec-9-enoyl, n-C16:1) + Phosphate  (cytosol)
   Genes: k141_265_24

45. Diacylglycerol kinase (n-C16:1)
   1,2-Diacyl-sn-glycerol (dihexadec-9-enoyl, n-C16:1) + ATP -> ADP + H+ + 1,2-dihexadec-9-enoyl-sn-glycerol 3-phosphate  (cytosol)
   Genes: k141_250_18

46. Phosphatidylglycerol synthase (n-C16:1), EC 2.7.8.5
   CDP-1,2-dihexadec-9-enoylglycerol + Glycerol 3-phosphate -> CMP + H+ + Phosphatidylglycerophosphate (dihexadec-9-enoyl, n-C16:1)  (cytosol)
   Genes: k141_119_213

47. Phosphatidylglycerol phosphate phosphatase (n-C16:1), EC 3.1.3.27
   H2O + Phosphatidylglycerophosphate (dihexadec-9-enoyl, n-C16:1) -> Phosphatidylglycerol (dihexadec-9-enoyl, n-C16:1) + Phosphate  (cytosol)
   Genes: k141_265_24 or k141_35_29

48. Phosphatidylserine syntase (n-C16:1), EC 2.7.8.8
   CDP-1,2-dihexadec-9-enoylglycerol + L-Serine -> CMP + H+ + Phosphatidylserine (dihexadec-9-enoyl, n-C16:1)  (cytosol)
   Genes: k141_277_66

49. Phosphatidylserine decarboxylase (n-C16:1), EC 4.1.1.65
   H+ + Phosphatidylserine (dihexadec-9-enoyl, n-C16:1) -> CO2 + Phosphatidylethanolamine (dihexadec-9enoyl, n-C16:1)  (cytosol)
   Genes: k141_45_41

50. Acylphosphatase (C16:1)
   H2O + Hexadecanoyl-phosphate (n-C16:1) -> 2 H+ + Hexadecenoate (n-C16:1) + Phosphate  (cytosol)
   Genes: k141_230_157

51. 2-acyl-glycerophospho-ethanolamine acyltransferase (n-C16:1)
   2-Acyl-sn-glycero-3-phosphoethanolamine (n-C16:1) + ATP + Hexadecenoate (n-C16:1) -> AMP + Phosphatidylethanolamine (dihexadec-9enoyl, n-C16:1) + Diphosphate  (cytosol)
   Genes: k141_271_37

52. 2-acyl-glycerophospho-glycerol acyltransferase (n-C16:1)
   2-Acyl-sn-glycero-3-phosphoglycerol (n-C16:1) + ATP + Hexadecenoate (n-C16:1) -> AMP + Phosphatidylglycerol (dihexadec-9-enoyl, n-C16:1) + Diphosphate  (cytosol)
   Genes: k141_271_37

53. Aldose reductase (acetol)
   Acetol cytosol + H+ + NADH -> (R)-Propane-1,2-diol + NAD+  (cytosol)
   Genes: k141_9_51

54. Glycerophosphodiester phosphodiesterase (Glycerophosphocholine), EC 3.1.4.2, 3.1.4.46
   Sn-Glycero-3-phosphocholine + H2O -> Choline + Glycerol 3-phosphate + H+  (cytosol)
   Genes: k141_122_53 or k141_171_107

55. Glycerol-3-phosphate acyltransferase (C12:0), EC 2.3.1.15
   Dodecanoyl-ACP (n-C12:0ACP) + Glycerol 3-phosphate -> 1-dodecanoyl-sn-glycerol 3-phosphate + Acyl carrier protein  (cytosol)
   Genes: k141_230_54 or k141_250_17 or (k141_230_50 and k141_250_17)

56. Glycerol-3-phosphate acyltransferase (C14:1), EC 2.3.1.15
   Glycerol 3-phosphate + Cis-tetradec-7-enoyl-[acyl-carrier protein] (n-C14:1) -> 1-tetradec-7-enoyl-sn-glycerol 3-phosphate + Acyl carrier protein  (cytosol)
   Genes: k141_250_17 or (k141_230_50 and k141_250_17)

57. Glycerol-3-phosphate acyltransferase (C16:1), EC 2.3.1.15
   Glycerol 3-phosphate + Cis-hexadec-9-enoyl-[acyl-carrier protein] (n-C16:1) -> 1-hexadec-9-enoyl-sn-glycerol 3-phosphate + Acyl carrier protein  (cytosol)
   Genes: k141_230_54 or k141_250_17 or (k141_230_50 and k141_250_17)

58. Glycerol 3 phosphate dehydrogenase  NAD, EC 1.1.1.8, 1.1.1.94
   Dihydroxyacetone phosphate + H+ + NADH <-> Glycerol 3-phosphate + NAD+  (cytosol)
   Genes: k141_241_55

59. Glycerol 3 phosphate dehydrogenase  menaquinone 7
   Glycerol 3-phosphate + Menaquinone 7 -> Dihydroxyacetone phosphate + Menaquinol 7  (cytosol)
   Genes: k141_171_83

60. Phosphatidylglycerol synthase (n-C14:0)
   CDP-1,2-ditetradecanoylglycerol + Glycerol 3-phosphate -> CMP + H+ + Phosphatidylglycerophosphate (ditetradecanoyl, n-C14:0)  (cytosol)
   Genes: k141_119_213

61. Phosphatidylglycerol phosphate phosphatase (n-C14:0)
   H2O + Phosphatidylglycerophosphate (ditetradecanoyl, n-C14:0) -> Phosphatidylglycerol (ditetradecanoyl, n-C14:0) + Phosphate  (cytosol)
   Genes: k141_265_24 or k141_35_29

62. Phosphatidylglycerol synthase (n-C16:0), EC 2.7.8.5
   CDP-1,2-dihexadecanoylglycerol + Glycerol 3-phosphate -> CMP + H+ + Phosphatidylglycerophosphate (dihexadecanoyl, n-C16:0)  (cytosol)
   Genes: k141_119_213

63. Phosphatidylglycerol phosphate phosphatase (n-C16:0), EC 3.1.3.27
   H2O + Phosphatidylglycerophosphate (dihexadecanoyl, n-C16:0) -> Phosphatidylglycerol (dihexadecanoyl, n-C16:0) + Phosphate  (cytosol)
   Genes: k141_265_24 or k141_35_29

64. Phosphatidylglycerol synthase (n-C18:0), EC 2.7.8.5
   CDP-1,2-dioctadecanoylglycerol + Glycerol 3-phosphate -> CMP + H+ + Phosphatidylglycerophosphate (dioctadecanoyl, n-C18:0)  (cytosol)
   Genes: k141_119_213

65. Phosphatidylglycerol phosphate phosphatase (n-C18:0), EC 3.1.3.27
   H2O + Phosphatidylglycerophosphate (dioctadecanoyl, n-C18:0) -> Phosphatidylglycerol (dioctadecanoyl, n-C18:0) + Phosphate  (cytosol)
   Genes: k141_265_24 or k141_35_29

66. Phosphatidylglycerol synthase (n-C18:1), EC 2.7.8.5
   CDP-1,2-dioctadec-11-enoylglycerol + Glycerol 3-phosphate -> CMP + H+ + Phosphatidylglycerophosphate (dioctadec-11-enoyl, n-C18:1)  (cytosol)
   Genes: k141_119_213

67. Phosphatidylglycerol phosphate phosphatase (n-C18:1), EC 3.1.3.27
   H2O + Phosphatidylglycerophosphate (dioctadec-11-enoyl, n-C18:1) -> Phosphatidylglycerol (dioctadec-11-enoyl, n-C18:1) + Phosphate  (cytosol)
   Genes: k141_265_24 or k141_35_29

68. Glycerophosphodiester phosphodiesterase (Glycerophosphocholine), EC 3.1.4.2, 3.1.4.46
   Sn-Glycero-3-phosphocholine + H2O -> Choline + Glycerol 3-phosphate + H+  (periplasm)
   Genes: k141_122_53

69. Glycerophosphodiester phosphodiesterase (Glycerophosphoserine), EC 3.1.4.46
   Glycerophosphoserine + H2O -> Glycerol 3-phosphate + H+ + L-Serine  (cytosol)
   Genes: k141_122_53 or k141_171_107

70. Glycerophosphodiester phosphodiesterase (Glycerophosphoserine), EC 3.1.4.46
   Glycerophosphoserine + H2O -> Glycerol 3-phosphate + H+ + L-Serine  (periplasm)
   Genes: k141_122_53

71. Glycerophosphodiester phosphodiesterase (Glycerophosphoinositol), EC 3.1.4.44
   Sn-Glycero-3-phospho-1-inositol + H2O -> Glycerol 3-phosphate + H+ + Myo-Inositol  (cytosol)
   Genes: k141_122_53 or k141_171_107

72. Glycerophosphodiester phosphodiesterase (Glycerophosphoinositol), EC 3.1.4.44
   Sn-Glycero-3-phospho-1-inositol + H2O -> Glycerol 3-phosphate + H+ + Myo-Inositol  (periplasm)
   Genes: k141_122_53

73. Lysophospholipase L2 (2-acylglycerophosphotidate, n-C12:0), EC 3.1.1.5
   2-dodecanoyl-sn-glycerol 3-phosphate + H2O -> Dodecanoate (n-C12:0) + Glycerol 3-phosphate + 2 H+  (cytosol)
   Genes: k141_88_57

74. Lysophospholipase L2 (2-acylglycerophosphotidate, n-C14:1), EC 3.1.1.5
   2-tetradec-7-enoyl-sn-glycerol 3-phosphate + H2O -> Glycerol 3-phosphate + 2 H+ + Tetradecenoate (n-C14:1)  (cytosol)
   Genes: k141_88_57

75. Lysophospholipase L2 (2-acylglycerophosphotidate, n-C16:1)
   2-hexadec-9-enoyl-sn-glycerol 3-phosphate + H2O -> Glycerol 3-phosphate + 2 H+ + Hexadecenoate (n-C16:1)  (cytosol)
   Genes: k141_88_57

76. Lysophospholipase L2 (2-acylglycerophosphoethanolamine, n-C12:0)
   2-Acyl-sn-glycero-3-phosphoethanolamine (n-C12:0) + H2O -> Dodecanoate (n-C12:0) + Sn-Glycero-3-phosphoethanolamine + H+  (cytosol)
   Genes: k141_88_57

77. Glycerophosphodiester phosphodiesterase (Glycerophosphoethanolamine), EC 3.1.4.2, 3.1.4.46
   Sn-Glycero-3-phosphoethanolamine + H2O -> Ethanolamine + Glycerol 3-phosphate + H+  (cytosol)
   Genes: k141_122_53 or k141_171_107

78. Lysophospholipase L2 (2-acylglycerophosphoethanolamine, n-C14:1)
   2-Acyl-sn-glycero-3-phosphoethanolamine (n-C14:1) + H2O -> Sn-Glycero-3-phosphoethanolamine + H+ + Tetradecenoate (n-C14:1)  (cytosol)
   Genes: k141_88_57

79. Lysophospholipase L2 (2-acylglycerophosphoethanolamine, n-C16:1)
   2-Acyl-sn-glycero-3-phosphoethanolamine (n-C16:1) + H2O -> Sn-Glycero-3-phosphoethanolamine + H+ + Hexadecenoate (n-C16:1)  (cytosol)
   Genes: k141_88_57

80. Lysophospholipase L2 (2-acylglycerophosphoglycerol, n-C12:0)
   2-Acyl-sn-glycero-3-phosphoglycerol (n-C12:0) + H2O -> Dodecanoate (n-C12:0) + Glycerophosphoglycerol + H+  (cytosol)
   Genes: k141_88_57

81. Glycerophosphodiester phosphodiesterase (Glycerophosphoglycerol), EC 3.1.4.46
   Glycerophosphoglycerol + H2O -> Glycerol 3-phosphate + Glycerol + H+  (cytosol)
   Genes: k141_122_53 or k141_171_107

82. Lysophospholipase L2 (2-acylglycerophosphoglycerol, n-C14:1)
   2-Acyl-sn-glycero-3-phosphoglycerol (n-C14:1) + H2O -> Glycerophosphoglycerol + H+ + Tetradecenoate (n-C14:1)  (cytosol)
   Genes: k141_88_57

83. Lysophospholipase L2 (2-acylglycerophosphoglycerol, n-C16:1)
   2-Acyl-sn-glycero-3-phosphoglycerol (n-C16:1) + H2O -> Glycerophosphoglycerol + H+ + Hexadecenoate (n-C16:1)  (cytosol)
   Genes: k141_88_57

84. Phosphatidylglycerol phosphate phosphatase (periplasm, n-C14:0), EC 3.1.3.27
   H2O + Phosphatidylglycerophosphate (didodecanoyl, n-C12:0) -> Phosphatidylglycerol (didodecanoyl, n-C12:0) + Phosphate  (periplasm)
   Genes: k141_265_24 or k141_35_29

85. Cardiolipin synthase (periplasmic, n-C12:0)
   2 Phosphatidylglycerol (didodecanoyl, n-C12:0) <-> Cardiolipin (tetradodecanoyl, n-C12:0) + Glycerol  (periplasm)
   Genes: k141_103_41 or k141_13_37 or k141_230_98

86. Cardiolipin hydrolase (periplasm, n-C12:0)
   Cardiolipin (tetradodecanoyl, n-C12:0) + H2O -> H+ + 1,2-didodecanoyl-sn-glycerol 3-phosphate + Phosphatidylglycerol (didodecanoyl, n-C12:0)  (periplasm)

87. Phospholipase A1 (phosphatidate, n-C12:0) (periplasm), EC 3.1.1.32
   H2O + 1,2-didodecanoyl-sn-glycerol 3-phosphate -> 2-dodecanoyl-sn-glycerol 3-phosphate + Dodecanoate (n-C12:0)  (periplasm)
   Genes: k141_88_53

88. Phospholipase A2 (phosphatidate, n-C12:0) (periplasm), EC 3.1.1.4
   H2O + 1,2-didodecanoyl-sn-glycerol 3-phosphate -> 1-dodecanoyl-sn-glycerol 3-phosphate + Dodecanoate (n-C12:0) + H+  (periplasm)
   Genes: k141_88_53

89. Lysophospholipase L1 (2-acylglycerophosphotidate, n-C12:0) (periplasm), EC 3.1.1.5
   1-dodecanoyl-sn-glycerol 3-phosphate + H2O -> Dodecanoate (n-C12:0) + Glycerol 3-phosphate + H+  (periplasm)
   Genes: k141_44_14

90. Phospholipase A1 (phosphatidylglycerol, n-C12:0) (periplasm)
   H2O + Phosphatidylglycerol (didodecanoyl, n-C12:0) -> 2-Acyl-sn-glycero-3-phosphoglycerol (n-C12:0) + Dodecanoate (n-C12:0) + H+  (periplasm)
   Genes: k141_88_53

91. Phospholipase A2 (phosphatidylglycerol, n-C12:0) (periplasm)
   H2O + Phosphatidylglycerol (didodecanoyl, n-C12:0) -> 1-Acyl-sn-glycero-3-phosphoglycerol (n-C12:0) + Dodecanoate (n-C12:0) + H+  (periplasm)
   Genes: k141_88_53

92. Lysophospholipase L1 (2-acylglycerophosphoglycerol, n-C12:0) (periplasm)
   1-Acyl-sn-glycero-3-phosphoglycerol (n-C12:0) + H2O -> Dodecanoate (n-C12:0) + Glycerophosphoglycerol + H+  (periplasm)
   Genes: k141_44_14

93. Glycerophosphodiester phosphodiesterase (Glycerophosphoglycerol), EC 3.1.4.46
   Glycerophosphoglycerol + H2O -> Glycerol 3-phosphate + Glycerol + H+  (periplasm)
   Genes: k141_122_53

94. Cardiolipin synthase (periplasmic, n-C14:0)
   2 Phosphatidylglycerol (ditetradecanoyl, n-C14:0) <-> Cardiolipin (tetratetradecanoyl, n-C14:0) + Glycerol  (periplasm)
   Genes: k141_103_41 or k141_13_37 or k141_230_98

95. Cardiolipin hydrolase (periplasm, n-C14:0)
   Cardiolipin (tetratetradecanoyl, n-C14:0) + H2O -> H+ + 1,2-ditetradecanoyl-sn-glycerol 3-phosphate + Phosphatidylglycerol (ditetradecanoyl, n-C14:0)  (periplasm)

96. Phosphatidate phosphatase (periplasmic, n-C14:0)
   H2O + 1,2-ditetradecanoyl-sn-glycerol 3-phosphate -> 1,2-Diacyl-sn-glycerol (ditetradecanoyl, n-C14:0) + Phosphate  (periplasm)
   Genes: k141_265_24

97. Phospholipase A1 (phosphatidylglycerol, n-C14:0) (periplasm)
   H2O + Phosphatidylglycerol (ditetradecanoyl, n-C14:0) -> 2-Acyl-sn-glycero-3-phosphoglycerol (n-C14:0) + H+ + Tetradecanoate (n-C14:0)  (periplasm)
   Genes: k141_88_53

98. Cardiolipin synthase (periplasmic, n-C14:1)
   2 Phosphatidylglycerol (ditetradec-7-enoyl, n-C14:1) <-> Cardiolipin (tetratetradec-7-enoyl, n-C14:1) + Glycerol  (periplasm)
   Genes: k141_103_41 or k141_13_37 or k141_230_98

99. Cardiolipin hydrolase (periplasm, n-C14:1)
   Cardiolipin (tetratetradec-7-enoyl, n-C14:1) + H2O -> H+ + 1,2-ditetradec-7-enoyl-sn-glycerol 3-phosphate + Phosphatidylglycerol (ditetradec-7-enoyl, n-C14:1)  (periplasm)

100. Phospholipase A1 (phosphatidate, n-C14:1) (periplasm), EC 3.1.1.32
   H2O + 1,2-ditetradec-7-enoyl-sn-glycerol 3-phosphate -> 2-tetradec-7-enoyl-sn-glycerol 3-phosphate + Tetradecenoate (n-C14:1)  (periplasm)
   Genes: k141_88_53

101. Phospholipase A2 (phosphatidate, n-C14:1) (periplasm), EC 3.1.1.4
   H2O + 1,2-ditetradec-7-enoyl-sn-glycerol 3-phosphate -> 1-tetradec-7-enoyl-sn-glycerol 3-phosphate + H+ + Tetradecenoate (n-C14:1)  (periplasm)
   Genes: k141_88_53

102. Lysophospholipase L1 (2-acylglycerophosphotidate, n-C14:1) (periplasm), EC 3.1.1.5
   1-tetradec-7-enoyl-sn-glycerol 3-phosphate + H2O -> Glycerol 3-phosphate + H+ + Tetradecenoate (n-C14:1)  (periplasm)
   Genes: k141_44_14

103. Phospholipase A1 (phosphatidylglycerol, n-C14:1) (periplasm)
   H2O + Phosphatidylglycerol (ditetradec-7-enoyl, n-C14:1) -> 2-Acyl-sn-glycero-3-phosphoglycerol (n-C14:1) + H+ + Tetradecenoate (n-C14:1)  (periplasm)
   Genes: k141_88_53

104. Phospholipase A2 (phosphatidylglycerol, n-C14:1) (periplasm)
   H2O + Phosphatidylglycerol (ditetradec-7-enoyl, n-C14:1) -> 1-Acyl-sn-glycero-3-phosphoglycerol (n-C14:1) + H+ + Tetradecenoate (n-C14:1)  (periplasm)
   Genes: k141_88_53

105. Lysophospholipase L1 (2-acylglycerophosphoglycerol, n-C14:1) (periplasm)
   1-Acyl-sn-glycero-3-phosphoglycerol (n-C14:1) + H2O -> Glycerophosphoglycerol + H+ + Tetradecenoate (n-C14:1)  (periplasm)
   Genes: k141_44_14

106. Cardiolipin synthase (periplasmic, n-C16:0)
   2 Phosphatidylglycerol (dihexadecanoyl, n-C16:0) <-> Cardiolipin (tetrahexadecanoyl, n-C16:0) + Glycerol  (periplasm)
   Genes: k141_103_41 or k141_13_37 or k141_230_98

107. Cardiolipin hydrolase (periplasm, n-C16:0)
   Cardiolipin (tetrahexadecanoyl, n-C16:0) + H2O -> H+ + 1,2-dihexadecanoyl-sn-glycerol 3-phosphate + Phosphatidylglycerol (dihexadecanoyl, n-C16:0)  (periplasm)

108. Phosphatidate phosphatase (periplasmic, n-C16:0), EC 3.1.3.4
   H2O + 1,2-dihexadecanoyl-sn-glycerol 3-phosphate -> 1,2-Diacyl-sn-glycerol (dihexadecanoyl, n-C16:0) + Phosphate  (periplasm)
   Genes: k141_265_24

109. Phospholipase A1 (phosphatidylglycerol, n-C16:0) (periplasm)
   H2O + Phosphatidylglycerol (dihexadecanoyl, n-C16:0) -> 2-Acyl-sn-glycero-3-phosphoglycerol (n-C16:0) + H+ + Hexadecanoate (n-C16:0)  (periplasm)
   Genes: k141_88_53

110. Cardiolipin synthase (periplasmic, n-C16:1)
   2 Phosphatidylglycerol (dihexadec-9-enoyl, n-C16:1) <-> Cardiolipin (tetrahexadec-9-enoyl, n-C16:1) + Glycerol  (periplasm)
   Genes: k141_103_41 or k141_13_37 or k141_230_98

111. Cardiolipin hydrolase (periplasm, n-C16:1)
   Cardiolipin (tetrahexadec-9-enoyl, n-C16:1) + H2O -> H+ + 1,2-dihexadec-9-enoyl-sn-glycerol 3-phosphate + Phosphatidylglycerol (dihexadec-9-enoyl, n-C16:1)  (periplasm)

112. Phospholipase A1 (phosphatidate, n-C16:1) (periplasm)
   H2O + 1,2-dihexadec-9-enoyl-sn-glycerol 3-phosphate -> 2-hexadec-9-enoyl-sn-glycerol 3-phosphate + Hexadecenoate (n-C16:1)  (periplasm)
   Genes: k141_88_53

113. Phospholipase A2 (phosphatidate, n-C16:1) (periplasm)
   H2O + 1,2-dihexadec-9-enoyl-sn-glycerol 3-phosphate -> 1-hexadec-9-enoyl-sn-glycerol 3-phosphate + H+ + Hexadecenoate (n-C16:1)  (periplasm)
   Genes: k141_88_53

114. Lysophospholipase L1 (2-acylglycerophosphotidate, n-C16:1) (periplasm)
   1-hexadec-9-enoyl-sn-glycerol 3-phosphate + H2O -> Glycerol 3-phosphate + H+ + Hexadecenoate (n-C16:1)  (periplasm)
   Genes: k141_44_14

115. Phospholipase A1 (phosphatidylglycerol, n-C16:1) (periplasm)
   H2O + Phosphatidylglycerol (dihexadec-9-enoyl, n-C16:1) -> 2-Acyl-sn-glycero-3-phosphoglycerol (n-C16:1) + H+ + Hexadecenoate (n-C16:1)  (periplasm)
   Genes: k141_88_53

116. Phospholipase A2 (phosphatidylglycerol, n-C16:1) (periplasm)
   H2O + Phosphatidylglycerol (dihexadec-9-enoyl, n-C16:1) -> 1-Acyl-sn-glycero-3-phosphoglycerol (n-C16:1) + H+ + Hexadecenoate (n-C16:1)  (periplasm)
   Genes: k141_88_53

117. Lysophospholipase L1 (2-acylglycerophosphoglycerol, n-C16:1) (periplasm)
   1-Acyl-sn-glycero-3-phosphoglycerol (n-C16:1) + H2O -> Glycerophosphoglycerol + H+ + Hexadecenoate (n-C16:1)  (periplasm)
   Genes: k141_44_14

118. Cardiolipin synthase (periplasmic, n-C18:0)
   2 Phosphatidylglycerol (dioctadecanoyl, n-C18:0) <-> Cardiolipin (tetraoctadecanoyl, n-C18:0) + Glycerol  (periplasm)
   Genes: k141_103_41 or k141_13_37 or k141_230_98

119. Cardiolipin hydrolase (periplasm, n-C18:0)
   Cardiolipin (tetraoctadecanoyl, n-C18:0) + H2O -> H+ + 1,2-dioctadecanoyl-sn-glycerol 3-phosphate + Phosphatidylglycerol (dioctadecanoyl, n-C18:0)  (periplasm)

120. Phosphatidate phosphatase (periplasmic, n-C18:0)
   H2O + 1,2-dioctadecanoyl-sn-glycerol 3-phosphate -> 1,2-Diacyl-sn-glycerol (dioctadecanoyl, n-C18:0) + Phosphate  (periplasm)
   Genes: k141_265_24

121. Phospholipase A1 (phosphatidylglycerol, n-C18:0) (periplasm)
   H2O + Phosphatidylglycerol (dioctadecanoyl, n-C18:0) -> 2-Acyl-sn-glycero-3-phosphoglycerol (n-C18:0) + H+ + Octadecanoate (n-C18:0)  (periplasm)
   Genes: k141_88_53

122. Cardiolipin synthase (periplasmic, n-C18:1)
   2 Phosphatidylglycerol (dioctadec-11-enoyl, n-C18:1) <-> Cardiolipin (tetraoctadec-11-enoyl, n-C18:1) + Glycerol  (periplasm)
   Genes: k141_103_41 or k141_13_37 or k141_230_98

123. Cardiolipin hydrolase (periplasm, n-C18:1)
   Cardiolipin (tetraoctadec-11-enoyl, n-C18:1) + H2O -> H+ + 1,2-dioctadec-11-enoyl-sn-glycerol 3-phosphate + Phosphatidylglycerol (dioctadec-11-enoyl, n-C18:1)  (periplasm)

124. Phosphatidate phosphatase (periplasmic, n-C18:1)
   H2O + 1,2-dioctadec-11-enoyl-sn-glycerol 3-phosphate -> 1,2-Diacyl-sn-glycerol (dioctadec-11-enoyl, n-C18:1) + Phosphate  (periplasm)
   Genes: k141_265_24

125. Phospholipase A1 (phosphatidylglycerol, n-C18:1) (periplasm)
   H2O + Phosphatidylglycerol (dioctadec-11-enoyl, n-C18:1) -> 2-Acyl-sn-glycero-3-phosphoglycerol (n-C18:1) + H+ + Octadecenoate (n-C18:1)  (periplasm)
   Genes: k141_88_53

126. Phosphatidylglycerol phosphate phosphatase (periplasm, n-C14:0)
   H2O + Phosphatidylglycerophosphate (ditetradecanoyl, n-C14:0) -> Phosphatidylglycerol (ditetradecanoyl, n-C14:0) + Phosphate  (periplasm)
   Genes: k141_265_24 or k141_35_29

127. Phosphatidylglycerol phosphate phosphatase (periplasm, n-C14:1)
   H2O + Phosphatidylglycerophosphate (ditetradec-7-enoyl, n-C14:1) -> Phosphatidylglycerol (ditetradec-7-enoyl, n-C14:1) + Phosphate  (periplasm)
   Genes: k141_265_24 or k141_35_29

128. Phosphatidylglycerol phosphate phosphatase (periplasm, n-C16:0), EC 3.1.3.27
   H2O + Phosphatidylglycerophosphate (dihexadecanoyl, n-C16:0) -> Phosphatidylglycerol (dihexadecanoyl, n-C16:0) + Phosphate  (periplasm)
   Genes: k141_265_24 or k141_35_29

129. Phosphatidylglycerol phosphate phosphatase (periplasm, n-C16:1), EC 3.1.3.27
   H2O + Phosphatidylglycerophosphate (dihexadec-9-enoyl, n-C16:1) -> Phosphatidylglycerol (dihexadec-9-enoyl, n-C16:1) + Phosphate  (periplasm)
   Genes: k141_265_24 or k141_35_29

130. Phosphatidylglycerol phosphate phosphatase (periplasm, n-C18:0), EC 3.1.3.27
   H2O + Phosphatidylglycerophosphate (dioctadecanoyl, n-C18:0) -> Phosphatidylglycerol (dioctadecanoyl, n-C18:0) + Phosphate  (periplasm)
   Genes: k141_265_24 or k141_35_29

131. Phosphatidylglycerol phosphate phosphatase (periplasm, n-C18:1), EC 3.1.3.27
   H2O + Phosphatidylglycerophosphate (dioctadec-11-enoyl, n-C18:1) -> Phosphatidylglycerol (dioctadec-11-enoyl, n-C18:1) + Phosphate  (periplasm)
   Genes: k141_265_24 or k141_35_29

132. Phospholipase A1 (phosphatidylethanolamine, n-C12:0) (periplasm)
   H2O + Phosphatidylethanolamine (didodecanoyl, n-C12:0) -> 2-Acyl-sn-glycero-3-phosphoethanolamine (n-C12:0) + Dodecanoate (n-C12:0) + H+  (periplasm)
   Genes: k141_88_53

133. Phospholipase A1 (phosphatidylethanolamine, n-C14:0) (periplasm)
   H2O + Phosphatidylethanolamine (ditetradecanoyl, n-C14:0) -> 2-Acyl-sn-glycero-3-phosphoethanolamine (n-C14:0) + H+ + Tetradecanoate (n-C14:0)  (periplasm)
   Genes: k141_88_53

134. Phospholipase A1 (phosphatidylethanolamine, n-C14:1) (periplasm)
   H2O + Phosphatidylethanolamine (ditetradec-7-enoyl, n-C14:1) -> 2-Acyl-sn-glycero-3-phosphoethanolamine (n-C14:1) + H+ + Tetradecenoate (n-C14:1)  (periplasm)
   Genes: k141_88_53

135. Phospholipase A1 (phosphatidylethanolamine, n-C16:0) (periplasm), EC 3.1.1.32
   H2O + Phosphatidylethanolamine (dihexadecanoyl, n-C16:0) -> 2-Acyl-sn-glycero-3-phosphoethanolamine (n-C16:0) + H+ + Hexadecanoate (n-C16:0)  (periplasm)
   Genes: k141_88_53

136. Phospholipase A1 (phosphatidylethanolamine, n-C16:1) (periplasm)
   H2O + Phosphatidylethanolamine (dihexadec-9enoyl, n-C16:1) -> 2-Acyl-sn-glycero-3-phosphoethanolamine (n-C16:1) + H+ + Hexadecenoate (n-C16:1)  (periplasm)
   Genes: k141_88_53

137. Phospholipase A1 (phosphatidylethanolamine, n-C18:0) (periplasm), EC 3.1.1.32
   H2O + Phosphatidylethanolamine (dioctadecanoyl, n-C18:0) -> 2-Acyl-sn-glycero-3-phosphoethanolamine (n-C18:0) + H+ + Octadecanoate (n-C18:0)  (periplasm)
   Genes: k141_88_53

138. Phospholipase A1 (phosphatidylethanolamine, n-C18:1) (periplasm)
   H2O + Phosphatidylethanolamine (dioctadec-11-enoyl, n-C18:1) -> 2-Acyl-sn-glycero-3-phosphoethanolamine (n-C18:1) + H+ + Octadecenoate (n-C18:1)  (periplasm)
   Genes: k141_88_53

139. Phospholipase A2 (phosphatidylethanolamine, n-C12:0) (periplasm)
   H2O + Phosphatidylethanolamine (didodecanoyl, n-C12:0) -> 1-Acyl-sn-glycero-3-phosphoethanolamine (n-C12:0) + Dodecanoate (n-C12:0) + H+  (periplasm)
   Genes: k141_88_53

140. Lysophospholipase L1 (2-acylglycerophosphoethanolamine, n-C12:0) (periplasm)
   1-Acyl-sn-glycero-3-phosphoethanolamine (n-C12:0) + H2O -> Dodecanoate (n-C12:0) + Sn-Glycero-3-phosphoethanolamine + H+  (periplasm)
   Genes: k141_44_14

141. Glycerophosphodiester phosphodiesterase (Glycerophosphoethanolamine), EC 3.1.4.2, 3.1.4.46
   Sn-Glycero-3-phosphoethanolamine + H2O -> Ethanolamine + Glycerol 3-phosphate + H+  (periplasm)
   Genes: k141_122_53

142. Phospholipase A2 (phosphatidylethanolamine, n-C14:1) (periplasm)
   H2O + Phosphatidylethanolamine (ditetradec-7-enoyl, n-C14:1) -> 1-Acyl-sn-glycero-3-phosphoethanolamine (n-C14:1) + H+ + Tetradecenoate (n-C14:1)  (periplasm)
   Genes: k141_88_53

143. Lysophospholipase L1 (2-acylglycerophosphoethanolamine, n-C14:1) (periplasm)
   1-Acyl-sn-glycero-3-phosphoethanolamine (n-C14:1) + H2O -> Sn-Glycero-3-phosphoethanolamine + H+ + Tetradecenoate (n-C14:1)  (periplasm)
   Genes: k141_44_14

144. Phospholipase A2 (phosphatidylethanolamine, n-C16:1) (periplasm)
   H2O + Phosphatidylethanolamine (dihexadec-9enoyl, n-C16:1) -> 1-Acyl-sn-glycero-3-phosphoethanolamine (n-C16:1) + H+ + Hexadecenoate (n-C16:1)  (periplasm)
   Genes: k141_88_53

145. Lysophospholipase L1 (2-acylglycerophosphoethanolamine, n-C16:1) (periplasm)
   1-Acyl-sn-glycero-3-phosphoethanolamine (n-C16:1) + H2O -> Sn-Glycero-3-phosphoethanolamine + H+ + Hexadecenoate (n-C16:1)  (periplasm)
   Genes: k141_44_14

146. CDP-Diacylglycerol pyrophostatase (n-C14:0), EC 3.6.1.26
   CDP-1,2-ditetradecanoylglycerol + H2O -> CMP + 2 H+ + 1,2-ditetradecanoyl-sn-glycerol 3-phosphate  (cytosol)
   Genes: k141_9_20

147. CDP-diacylglycerol synthetase (n-C14:0), EC 2.7.7.41
   CTP + H+ + 1,2-ditetradecanoyl-sn-glycerol 3-phosphate -> CDP-1,2-ditetradecanoylglycerol + Diphosphate  (cytosol)
   Genes: k141_133_3 or k141_28_41

148. Phosphatidate phosphatase (n-C14:0)
   H2O + 1,2-ditetradecanoyl-sn-glycerol 3-phosphate -> 1,2-Diacyl-sn-glycerol (ditetradecanoyl, n-C14:0) + Phosphate  (cytosol)
   Genes: k141_265_24

149. Diacylglycerol kinase (n-C14:0)
   1,2-Diacyl-sn-glycerol (ditetradecanoyl, n-C14:0) + ATP -> ADP + H+ + 1,2-ditetradecanoyl-sn-glycerol 3-phosphate  (cytosol)
   Genes: k141_250_18

150. CDP-Diacylglycerol pyrophostatase (n-C16:0), EC 3.6.1.26
   CDP-1,2-dihexadecanoylglycerol + H2O -> CMP + 2 H+ + 1,2-dihexadecanoyl-sn-glycerol 3-phosphate  (cytosol)
   Genes: k141_9_20

151. CDP-diacylglycerol synthetase (n-C16:0), EC 2.7.7.41
   CTP + H+ + 1,2-dihexadecanoyl-sn-glycerol 3-phosphate -> CDP-1,2-dihexadecanoylglycerol + Diphosphate  (cytosol)
   Genes: k141_133_3 or k141_28_41

152. Phosphatidate phosphatase (n-C16:0), EC 3.1.3.4
   H2O + 1,2-dihexadecanoyl-sn-glycerol 3-phosphate -> 1,2-Diacyl-sn-glycerol (dihexadecanoyl, n-C16:0) + Phosphate  (cytosol)
   Genes: k141_265_24

153. Diacylglycerol kinase (n-C16:0), EC 2.7.1.107
   1,2-Diacyl-sn-glycerol (dihexadecanoyl, n-C16:0) + ATP -> ADP + H+ + 1,2-dihexadecanoyl-sn-glycerol 3-phosphate  (cytosol)
   Genes: k141_189_5 or k141_250_18

154. CDP-Diacylglycerol pyrophostatase (n-C18:0), EC 3.6.1.26
   CDP-1,2-dioctadecanoylglycerol + H2O -> CMP + 2 H+ + 1,2-dioctadecanoyl-sn-glycerol 3-phosphate  (cytosol)
   Genes: k141_9_20

155. CDP-diacylglycerol synthetase (n-C18:0), EC 2.7.7.41
   CTP + H+ + 1,2-dioctadecanoyl-sn-glycerol 3-phosphate -> CDP-1,2-dioctadecanoylglycerol + Diphosphate  (cytosol)
   Genes: k141_133_3 or k141_28_41

156. Phosphatidate phosphatase (n-C18:0)
   H2O + 1,2-dioctadecanoyl-sn-glycerol 3-phosphate -> 1,2-Diacyl-sn-glycerol (dioctadecanoyl, n-C18:0) + Phosphate  (cytosol)
   Genes: k141_265_24

157. Diacylglycerol kinase (n-C18:0)
   1,2-Diacyl-sn-glycerol (dioctadecanoyl, n-C18:0) + ATP -> ADP + H+ + 1,2-dioctadecanoyl-sn-glycerol 3-phosphate  (cytosol)
   Genes: k141_250_18

158. CDP-Diacylglycerol pyrophostatase (n-C18:1), EC 3.6.1.26
   CDP-1,2-dioctadec-11-enoylglycerol + H2O -> CMP + 2 H+ + 1,2-dioctadec-11-enoyl-sn-glycerol 3-phosphate  (cytosol)
   Genes: k141_9_20

159. CDP-diacylglycerol synthetase (n-C18:1), EC 2.7.7.41
   CTP + H+ + 1,2-dioctadec-11-enoyl-sn-glycerol 3-phosphate -> CDP-1,2-dioctadec-11-enoylglycerol + Diphosphate  (cytosol)
   Genes: k141_133_3 or k141_28_41

160. Phosphatidate phosphatase (n-C18:1)
   H2O + 1,2-dioctadec-11-enoyl-sn-glycerol 3-phosphate -> 1,2-Diacyl-sn-glycerol (dioctadec-11-enoyl, n-C18:1) + Phosphate  (cytosol)
   Genes: k141_265_24

161. Diacylglycerol kinase (n-C18:1)
   1,2-Diacyl-sn-glycerol (dioctadec-11-enoyl, n-C18:1) + ATP -> ADP + H+ + 1,2-dioctadec-11-enoyl-sn-glycerol 3-phosphate  (cytosol)
   Genes: k141_250_18